A KEGG organism pathway
Organism: Vibrio cholerae O1 El Tor FJ147 (Prokaryotes > Bacteria > other Gammaproteobacteria > Vibrio)
Projected from a reference pathway through KEGG orthologs, so not all of it need apply to this organism.

Interactions and regulation (reference wiring, genes placed by orthology):
Key: -> activation, -| inhibition, => induced expression, =| repressed expression, --- binding, -+- dissociation, ..> indirect effect, -/- lost interaction, ... state change.
IR04_15805 [flrA] => IR04_15800 [flrB]; IR04_15795 [flrC]; IR04_15475 [fliA]
IR04_15800 [flrB] -> IR04_15795 [flrC] (phosphorylation)
IR04_17355 [barA] -> sirA (phosphorylation)
IR04_07680 [csrA] -> IR04_10440 [luxO] (indirect effect)
IR04_10585 [aphB] => IR04_09505 [tcpP]; IR04_09510 [tcpH]
the complex of IR04_09510 [tcpH] + IR04_09505 [tcpP] => IR04_09565 [tcpN]
IR04_09565 [tcpN] => IR04_09515 [tcpA] group (IR04_09515 [tcpA], IR04_09520 [tcpB], IR04_09530 [tcpC], IR04_09540 [tcpD], IR04_09555 [tcpE], IR04_09560 [tcpF], IR04_09500 [tcpI], IR04_09525 [tcpQ], IR04_09535 [tcpR], IR04_09545 [tcpS], IR04_09550 [tcpT]); IR04_09600 [acfA]; IR04_09575 [acfB]; IR04_09585 [acfC]; IR04_09605 [acfD]; IR04_12525 [ctxA]; IR04_12520 [ctxB]
IR04_09565 [tcpN] =| IR04_07015 [mshA]; IR04_07010 [mshB]; IR04_07020 [mshC]; IR04_07025 [mshD]
the complex of IR04_10260 [toxR] + IR04_10255 [toxS] => IR04_09565 [tcpN]; IR04_08110 [ompU]
the complex of IR04_10260 [toxR] + IR04_10255 [toxS] =| IR04_14435 [ompT]
the complex of IR04_03175 [luxP] + IR04_03170 [luxQ] -> IR04_10445 [luxU] (phosphorylation)
IR04_10445 [luxU] -> IR04_10440 [luxO] (phosphorylation)
IR04_07765 [luxS] is linked to IR04_03170 [luxQ] via AI-2
IR04_07885 [hapR] =| IR04_18310 [aphA]; IR04_04175 [vpsT]
IR04_07885 [hapR] => IR04_03775 [hap]
IR04_18310 [aphA] => IR04_09505 [tcpP]; IR04_09510 [tcpH]; IR04_04175 [vpsT]
IR04_04175 [vpsT] => cysE group (cysE, IR04_09940 [vpsU], IR04_09945 [wecB], IR04_09950 [wecC], IR04_09955 [cysE], IR04_09975 [cysE], IR04_09960 [vpsD], IR04_09965 [vpsE], IR04_09970 [vpsF], IR04_09985 [vpsI], IR04_09990 [vpsJ], IR04_09995 [vpsK], IR04_10025 [wcaJ], IR04_10030 [vpsM], IR04_10035 [vpsN], IR04_10040 [exoP], IR04_10045 [vpsP], IR04_10050 [vpsQ]); IR04_10000 [rbmA]
IR04_10165 [crr]/IR04_15205 [ptsG] -> cyaA
cyaA is linked to IR04_18150 [crp] via 3',5'-Cyclic AMP
IR04_18150 [crp] -> IR04_02175 [cqsA] (indirect effect)
IR04_18150 [crp] -| IR04_06355 [fis]; IR04_08750 [vpsR] (indirect effect)
IR04_18150 [crp] =| IR04_09505 [tcpP]; IR04_09510 [tcpH]
IR04_08750 [vpsR] => IR04_18310 [aphA]; cysE group; IR04_18720 [gspC] group (IR04_18720 [gspC], IR04_18715 [gspD], IR04_18710 [gspE], IR04_18705 [gspF], IR04_18700 [gspG], IR04_18695 [gspH], IR04_18690 [gspI], IR04_18685 [gspJ], IR04_18680 [gspK], IR04_18675 [gspL], IR04_18670 [gspM], IR04_18665 [gspN]); IR04_04175 [vpsT]; IR04_10010 [rbmC]; IR04_10000 [rbmA]; IR04_14600 [bap1]
IR04_02175 [cqsA] is linked to IR04_02170 [cqsS] via CAI-1
IR04_02170 [cqsS] -> IR04_10445 [luxU] (phosphorylation)
3',5'-Cyclic diGMP -> IR04_04175 [vpsT]; IR04_06995 [mshE]
IR04_06995 [mshE] -> IR04_07015 [mshA]; IR04_07010 [mshB]; IR04_07020 [mshC]; IR04_07025 [mshD]

Genes:
IR04_07765: S-ribosylhomocysteinase [K07173; EC 4.4.1.21]
IR04_03170: ATPase [K10909; EC 2.7.13.3, 3.1.3.-]
IR04_03175: ABC transporter substrate-binding protein [K10910]
IR04_02175: CAI-1 autoinducer synthase [K10915; EC 2.3.-.-]
IR04_02170: chemotaxis protein CheY [K10916; EC 2.7.13.3, 3.1.3.-]
IR04_10445: phosphorelay protein LuxU [K10911]
IR04_10440: ATPase AAA [K10912]
IR04_06700: RNA-binding protein Hfq [K03666]
IR04_18310: transcriptional regulator [K10917]
IR04_10585: LysR family transcriptional regulator [K10918]
IR04_04175: LuxR family transcriptional regulator [K20918]
IR04_08750: Fis family transcriptional regulator [K20919]
IR04_09940: phosphotyrosine protein phosphatase [K20945; EC 3.1.3.48]
IR04_09945: UDP-N-acetylglucosamine 2-epimerase [K01791; EC 5.1.3.14]
IR04_09950: UDP-N-acetyl-D-mannosaminuronic acid dehydrogenase [K02472; EC 1.1.1.336]
cysE (IR04_18315): serine acetyltransferase [K00640; EC 2.3.1.30]
IR04_09955: serine acetyltransferase [K00640; EC 2.3.1.30]
IR04_09975: serine acetyltransferase [K00640; EC 2.3.1.30]
IR04_09960: glycosyl transferase family 1 [K20921]
IR04_09965: sugar transporter [K20946]
IR04_09970: membrane protein [K20947]
IR04_09985: polysaccharide biosynthesis protein [K20922]
IR04_09990: aspartate-semialdehyde dehydrogenase [K20948]
IR04_09995: UDP-N-acetyl-D-mannosamine transferase [K25886]
IR04_10025: capsular biosynthesis protein [K03606; EC 2.7.8.31]
IR04_10030: TetR family transcriptional regulator [K20920]
IR04_10035: polysaccharide biosynthesis/export family protein [K20988]
IR04_10040: chain-length determining protein [K16554; EC 2.7.10.3]
IR04_10045: hypothetical protein [K20949]
IR04_10050: teicoplanin resistance protein VanZ [K20950]
IR04_18720: general secretion pathway protein GspC [K02452]
IR04_18715: general secretion pathway protein GspD [K02453]
IR04_18710: general secretion pathway protein GspE [K02454; EC 7.4.2.8]
IR04_18705: general secretion pathway protein GspF [K02455]
IR04_18700: general secretion pathway protein GspG [K02456]
IR04_18695: general secretion pathway protein GspH [K02457]
IR04_18690: general secretion pathway protein GspI [K02458]
IR04_18685: general secretion pathway protein GspJ [K02459]
IR04_18680: general secretion pathway protein GspK [K02460]
IR04_18675: general secretion pathway protein GspL [K02461]
IR04_18670: general secretion pathway protein GspM [K02462]
IR04_18665: general secretion pathway protein GspN [K02463]
IR04_14600: hemolysin [K20951]
IR04_10010: hemolysin [K20952]
IR04_10000: hypothetical protein [K20953]
IR04_09505: pilus assembly protein [K10920]
IR04_09510: transcriptional regulator [K10919]
IR04_10260: transcriptional regulator [K10921]
IR04_10255: membrane protein [K10922]
IR04_09565: AraC family transcriptional regulator [K10923]
IR04_14435: porin [K10940]
IR04_08110: membrane protein [K08720]
IR04_09515: toxin coregulated pilin [K10930]
IR04_09520: pilus assembly protein [K10931]
IR04_09530: pilus assembly protein [K10932]
IR04_09540: pilus assembly protein [K10933]
IR04_09555: type II secretion system protein F [K10934]
IR04_09560: pilus assembly protein [K10935]
IR04_09500: chemotaxis protein [K10961]
IR04_09525: pilus assembly protein [K10962]
IR04_09535: pilus assembly protein [K10963]
IR04_09545: pilus assembly protein [K10964]
IR04_09550: pilus assembly protein [K10965]
IR04_09600: multidrug ABC transporter permease [K10936]
IR04_09575: chemotaxis protein [K10937]
IR04_09585: hypothetical protein [K10938]
IR04_09605: Accessory colonization factor AcfD [K10939]
IR04_12525: cholera enterotoxin subunit A2 [K10928; EC 2.4.2.36]
IR04_12520: cholera enterotoxin subunit B [K10929]
IR04_07885: LuxR family transcriptional regulator [K10913]
IR04_03775: hemagglutinin [K08604; EC 3.4.24.25]
IR04_17355: histidine kinase [K07678; EC 2.7.13.3]
sirA (IR04_11380): response regulator [K07689]
IR04_07680: carbon storage regulator [K03563]
IR04_10165: PTS system glucose-specific transporter subunit IIA [K02777; EC 2.7.1.-]
IR04_15205: PTS glucose transporter subunit IIBC [K02779; EC 2.7.1.199]
cyaA (IR04_05515): adenylate cyclase [K05851; EC 4.6.1.1]
IR04_18150: Crp/Fnr family transcriptional regulator [K10914]
IR04_06355: Fis family transcriptional regulator [K03557]
IR04_13175: diguanylate cyclase [K20954; EC 2.7.7.65]
IR04_10850: diguanylate cyclase [K20955; EC 2.7.7.65]
IR04_00315: diguanylate cyclase [K20956; EC 2.7.7.65]
IR04_10675: diguanylate cyclase [K20957; EC 2.7.7.65]
IR04_16555: diguanylate cyclase [K20958; EC 2.7.7.65]
IR04_12150: diguanylate cyclase [K20959; EC 2.7.7.65]
IR04_04115: diguanylate cyclase [K20960; EC 2.7.7.65]
IR04_17360: diguanylate cyclase [K20961; EC 2.7.7.65]
IR04_03415: diguanylate cyclase [K20962; EC 3.1.4.52]
IR04_13170: diguanylate phosphodiesterase [K20963; EC 3.1.4.52]
IR04_13480: diguanylate phosphodiesterase [K13246; EC 3.1.4.52]
IR04_05585: histidine kinase [K07181; EC 3.1.4.52]
IR04_07520: diguanylate phosphodiesterase [K07181; EC 3.1.4.52]
IR04_05555: diguanylate cyclase [K20964; EC 3.1.4.52]
IR04_08220: c-di-GMP phosphodiesterase [K20965; EC 3.1.4.52]
IR04_08925: diguanylate phosphodiesterase [K20966; EC 3.1.4.52]
IR04_06995: MSHA biogenesis protein MshE [K12276]
IR04_07015: MSHA biogenesis protein MshA [K10924]
IR04_07010: MSHA biogenesis protein MshB [K10925]
IR04_07020: MSHA biogenesis protein MshC [K10926]
IR04_07025: MSHA biogenesis protein MshD [K10927]
IR04_15805: Fis family transcriptional regulator [K10941]
IR04_17745: RNA polymerase factor sigma-54 [K03092]
IR04_15800: histidine kinase [K10942; EC 2.7.13.3]
IR04_15795: Fis family transcriptional regulator [K10943]
IR04_15475: RNA polymerase sigma 70 [K02405]

Name of this pathway: Biofilm formation - Vibrio cholerae - Vibrio cholerae O1 El Tor FJ147
KEGG pathway vcf05111
Class: Cellular Processes > Cellular community - prokaryotes

Surface colonization and subsequent biofilm formation and development provide numerous advantages to microorganisms. On the other hand, biofilm formation is an energetically costly process and therefore must be tightly regulated and plastic, enabling biofilm bacteria to be responsive to the various environmental cues. The quorum sensing (QS) pathway of Vibrio cholerae activates the expression of VpsR, VpsT and AphA (the main activators of biofilm formation) at low cell density and HapR (the main repressor) at high cell density. At low cell density, biofilm genes, including Vibrio polysaccharide (VPS) biosynthesis genes and the major extracellular matrix genes RbmA, RbmC, and Bap1, are expressed. The QS pathway also leads to induction of virulence factors such as toxin coregulated pilus (TCP) and cholera toxin (CTX), essential for colonization of the host and enterotoxicity, respectively. The VarS/VarA signaling system responds to an unknown environmental cue and represses biofilm production by process which involves the regulatory sRNAs CsrB, CsrC and CsrD and the RNA-binding protein CsrA, interfering with LuxO of the QS pathway. The second messenger cAMP acts as a repressor of biofilm formation. cAMP is generated by adenylate cyclase CyaA, and in complex with cAMP receptor protein (CRP), this nucleotide has been shown to upregulate HapR production through the positive regulation of the CAI-I synthase CqsA and the negative regulation of Fis. The second messenger c-di-GMP is a key signalling molecule controlling motility and biofilm matrix production. High cellular levels of c-di-GMP promote enhanced transcription of genes involved in biofilm formation, possibly by promoting VpsT-mediated transcriptional activation of vps genes.

Modules complete in this genome:
Vibrio cholerae pathogenicity signature, toxin coregulated pilus (M00852)
